Cardiolipin Biosynthesis CL(22:6(4Z,7Z,10Z,13Z,16Z,19Z)/22:6(4Z,7Z,10Z,13Z,16Z,19Z)/22:5(4Z,7Z,10Z,13Z,16Z)/20:5(5Z,8Z,11Z,14Z,17Z)) (SMP0344960)

Organism: Mus musculus
Category: Metabolite Pathway / Metabolic

Summary
Cardiolipin (CL) is an important component of the inner mitochondrial membrane where it constitutes about 20% of the total lipid composition. It is essential for the optimal function of numerous enzymes that are involved in mitochondrial energy metabolism (Wikipedia). Cardiolipin biosynthesis occurs mainly in the mitochondria, but there also exists an alternative synthesis route for CDP-diacylglycerol that takes place in the endoplasmic reticulum. This second route may supplement this pathway. All membrane-localized enzymes are coloured dark green in the image. First, dihydroxyacetone phosphate (or glycerone phosphate) from glycolysis is used by the cytosolic enzyme glycerol-3-phosphate dehydrogenase [NAD(+)] to synthesize sn-glycerol 3-phosphate. Second, the mitochondrial outer membrane enzyme glycerol-3-phosphate acyltransferase esterifies an acyl-group to the sn-1 position of sn-glycerol 3-phosphate to form 1-acyl-sn-glycerol 3-phosphate (lysophosphatidic acid or LPA). Third, the enzyme 1-acyl-sn-glycerol-3-phosphate acyltransferase converts LPA into phosphatidic acid (PA or 1,2-diacyl-sn-glycerol 3-phosphate) by esterifying an acyl-group to the sn-2 position of the glycerol backbone. PA is then transferred to the inner mitochondrial membrane to continue cardiolipin synthesis. Fourth, magnesium-dependent phosphatidate cytidylyltransferase catalyzes the conversion of PA into CDP-diacylglycerol. Fifth, CDP-diacylglycerol--glycerol-3-phosphate 3-phosphatidyltransferase synthesizes phosphatidylglycerophosphate (PGP). Sixth, phosphatidylglycerophosphatase and protein-tyrosine phosphatase dephosphorylates PGP to form phosphatidylglycerol (PG). Last, cardiolipin synthase catalyzes the synthesis of cardiolipin by transferring a phosphatidyl group from a second CDP-diacylglycerol to PG. It requires a divalent metal cation cofactor.

Proteins
Glycerol-3-phosphate dehydrogenase [NAD(+)], cytoplasmic (Gpd1, P13707); Glycerol-3-phosphate dehydrogenase [NAD(+)], cytoplasmic (Gpd1, Q5DTS5); 1-Acyl-sn-glycerol-3-phosphate acyltransferase epsilon (Agpat5, Q9D1E8); 1-acyl-sn-glycerol-3-phosphate acyltransferase epsilon (Agpat5, Q8CGN6); Phosphatidate cytidylyltransferase 2 (Cds2, Q99L43); Phosphatidate cytidylyltransferase 2 (Cds2, Q6NSU1); CDP-diacylglycerol--glycerol-3-phosphate 3-phosphatidyltransferase, mitochondrial (Pgs1, Q8BHF7); CDP-diacylglycerol--glycerol-3-phosphate 3-phosphatidyltransferase, mitochondrial (Pgs1, Q8R4R7); Phosphatidylglycerophosphatase and protein-tyrosine phosphatase 1 (Ptpmt1, Q66GT5); Phosphatidylglycerophosphatase and protein-tyrosine phosphatase 1 (Ptpmt1, Q9D622); Glycerol-3-phosphate acyltransferase; Cardiolipin synthase

Genes in the diagram
Gpam, Crls1

Metabolites
CDP-DG(22:6(4Z,7Z,10Z,13Z,16Z,19Z)/22:6(4Z,7Z,10Z,13Z,16Z,19Z)); Coenzyme A; Cytidine monophosphate; Cytidine triphosphate; Dihydroxyacetone phosphate; Docosahexaenoyl-CoA; Glycerol 3-phosphate; Hydrogen Ion; LysoPA(22:6(4Z,7Z,10Z,13Z,16Z,19Z)/0:0); NAD; NADH; PA(22:6(4Z,7Z,10Z,13Z,16Z,19Z)/22:6(4Z,7Z,10Z,13Z,16Z,19Z)); PG(16:0/16:0); PGP(22:6(4Z,7Z,10Z,13Z,16Z,19Z)/22:6(4Z,7Z,10Z,13Z,16Z,19Z)); Phosphate; Pyrophosphate; Water

Reactions among these elements
1. Dihydroxyacetone phosphate + NADH => Glycerol 3-phosphate + NAD; catalysed by Glycerol-3-phosphate dehydrogenase [NAD(+)], cytoplasmic (Gpd1)
2. Docosahexaenoyl-CoA + Glycerol 3-phosphate => Coenzyme A + LysoPA(22:6(4Z,7Z,10Z,13Z,16Z,19Z)/0:0); catalysed by Glycerol-3-phosphate acyltransferase (Gpam)
3. LysoPA(22:6(4Z,7Z,10Z,13Z,16Z,19Z)/0:0) + Docosahexaenoyl-CoA => PA(22:6(4Z,7Z,10Z,13Z,16Z,19Z)/22:6(4Z,7Z,10Z,13Z,16Z,19Z)) + Coenzyme A; catalysed by 1-Acyl-sn-glycerol-3-phosphate acyltransferase epsilon (Agpat5)
4. Cytidine triphosphate + PA(22:6(4Z,7Z,10Z,13Z,16Z,19Z)/22:6(4Z,7Z,10Z,13Z,16Z,19Z)) => Pyrophosphate + CDP-DG(22:6(4Z,7Z,10Z,13Z,16Z,19Z)/22:6(4Z,7Z,10Z,13Z,16Z,19Z)); catalysed by Phosphatidate cytidylyltransferase 2 (Cds2)
5. CDP-DG(22:6(4Z,7Z,10Z,13Z,16Z,19Z)/22:6(4Z,7Z,10Z,13Z,16Z,19Z)) + Glycerol 3-phosphate => PGP(22:6(4Z,7Z,10Z,13Z,16Z,19Z)/22:6(4Z,7Z,10Z,13Z,16Z,19Z)) + Cytidine monophosphate; catalysed by CDP-diacylglycerol--glycerol-3-phosphate 3-phosphatidyltransferase, mitochondrial (Pgs1)

References
PMID 3027100, PMID 3755721, PMID 3015943, PMID 1721057, PMID 16682971, PMID 16141072